One subsystem of SRR9275144.asm1 (Gibbons-Lab/2021_microbiome_course_data), a genome-scale metabolic model of an organism or community that the file does not name: 4 reactions and 5 genes.
The model file names no subsystems; reactions are grouped by the subsystem or pathway that their identifiers have in BiGG, VMH, KEGG or MetaCyc, so a group may be only a fragment of its pathway.

1. Selenate adenylyltransferase, EC 2.7.7.4
   ATP + H+ + Selenate => Adenylylselenate + Diphosphate  (cytosol)
   Genes: k141_57_27 or (k141_57_28 and k141_57_29)

2. Adenylyl-selenate kinase, EC 2.7.1.25
   Adenylylselenate + ATP => 3'-Phosphoadenylylselenate + ADP + H+  (cytosol)
   Genes: k141_57_27 or (k141_57_28 and k141_57_29)

3. O3-Acetyl-L-serine acetate-lyase (adding hydrogen sulfide), cytosol, EC 2.5.1.47
   O-Acetyl-L-serine + Selenide => Acetate + Selenocysteine  (cytosol)
   Genes: k141_57_40

4. Selenocysteine lyase (nadph)
   NADPH + Selenocysteine => L-Alanine + NADP+ + Selenide  (cytosol)
   Genes: k141_47_40

Subsystem: Selenoamino acid metabolism